One subsystem of AGORA2 Pseudomonas fragi F1794, a genome-scale metabolic model of Pseudomonas fragi F1794, version 2.01: 12 reactions and 11 genes.
Reactions are grouped by the subsystem they have in other AGORA2 strains.

1. Delta1-piperideine-2-carboxylate reductase, EC 1.5.1.21
   L-pipecolic acid + NAD+ <-> 1-piperideine-2-carboxylate + H+ + NADH  (cytoplasm)
   Genes: CJU80_RS23690

2. Delta1-piperideine-2-carboxylate reductase, EC 1.5.1.21
   L-pipecolic acid + NADP+ <-> 1-piperideine-2-carboxylate + H+ + NADPH  (cytoplasm)
   Genes: CJU80_RS23690

3. N-acetyl-L,L-diaminopimelate deacetylase, EC 3.5.1.47
   H2O + N6-Acetyl-LL-2,6-diaminoheptanedioate <-> LL-2,6-Diaminoheptanedioate + Acetate  (cytoplasm)
   Genes: CJU80_RS09595

4. diaminopimelate epimerase, EC 5.1.1.7
   LL-2,6-Diaminoheptanedioate <-> meso-2,6-Diaminoheptanedioate  (cytoplasm)
   Genes: CJU80_RS02585

5. diaminopimelate decarboxylase, EC 4.1.1.20
   meso-2,6-Diaminoheptanedioate + H+ -> CO2 + L-lysine  (cytoplasm)
   Genes: CJU80_RS02580 or CJU80_RS15770

6. L-Lysine:oxygen 2-oxidoreductase (decarboxylating)
   L-lysine + O2 -> 5-Aminopentanamide + CO2 + H2O  (cytoplasm)
   Genes: CJU80_RS20685

7. 5-Aminopentanamide amidohydrolase, EC 3.5.1.30
   5-Aminopentanamide + H2O -> 5-Aminopentanoate + Ammonium  (cytoplasm)
   Genes: CJU80_RS20680

8. L-2-Amino-6-oxopimelate conversion to 2,3,4,5-Tetrahydrodipicolinate (spontaneous)
   L-2-Amino-6-oxopimelate -> H2O + H+ + 2,3,4,5-Tetrahydrodipicolinate  (cytoplasm)

9. tetrahydrodipicolinate succinylase, EC 2.3.1.117
   H2O + Succinyl-CoA + 2,3,4,5-Tetrahydrodipicolinate -> CoA + N-Succinyl-2-L-amino-6-oxoheptanedioate  (cytoplasm)
   Genes: CJU80_RS05940

10. L-pipecolate oxidase (1.5.3.7)
   L-pipecolic acid + O2 -> Hydrogen peroxide + H+ + 1-piperideine-6-carboxylate  (cytoplasm)
   Genes: CJU80_RS00260

11. glutarate-semialdehyde:NAD+ oxidoreductase, EC 1.2.1.20
   H2O + NAD+ + 5-Oxopentanoate <-> Glutarate + 2 H+ + NADH  (cytoplasm)
   Genes: CJU80_RS02130

12. succinyl-diaminopimelate desuccinylase, EC 3.5.1.18
   H2O + N-Succinyl-LL-2,6-diaminoheptanedioate -> LL-2,6-Diaminoheptanedioate + Succinate  (cytoplasm)
   Genes: CJU80_RS05965

Genes: CJU80_RS23690, CJU80_RS20680, CJU80_RS09595, CJU80_RS02580, CJU80_RS15770, CJU80_RS02585, CJU80_RS00260, CJU80_RS20685, CJU80_RS02130, CJU80_RS05965, CJU80_RS05940

Subsystem: Lysine metabolism